One subsystem of iRR1083 (opencobra/m_model_collection), a genome-scale metabolic model of Salmonella enterica subsp. enterica serovar Typhimurium str. LT2: 4 reactions and 7 genes.
The model file names no subsystems; reactions are grouped by the subsystem or pathway that their identifiers have in BiGG, VMH, KEGG or MetaCyc, so a group may be only a fragment of its pathway.

- L Glutamate + ATP + Ammonium -> Phosphate + L Glutamine + H + ADP in the cytosol. glutamine synthetase (EC 6.3.1.2), encoded by glnA.
- H2O + L Glutamine -> L Glutamate + Ammonium in the cytosol. glutaminase (EC 1.4.1.13, 1.4.7.1, 3.5.1.2), encoded by (pabA and pabB) or yneH.
- L Glutamate + H2O + NADP+ <-> 2 Oxoglutarate + H + Nicotinamide adenine dinucleotide phosphate reduced + Ammonium in the cytosol. glutamate dehydrogenase NADP (EC 1.4.1.13, 1.4.1.3, 1.4.1.4), encoded by gdhA.
- L Glutamine + H + Nicotinamide adenine dinucleotide phosphate reduced + 2 Oxoglutarate -> 2 L Glutamate + NADP+ in the cytosol. glutamate synthase NADPH (EC 1.4.1.13), encoded by gltB and gltD.

Genes: glnA, gdhA, pabA, pabB, yneH, gltB, gltD

Subsystem: Glutamate metabolism